Pathway: Sulfur cycle - Alteromonas macleodii English Channel 673
KEGG pathway amg01320
Organism: Alteromonas macleodii English Channel 673 (Prokaryotes > Bacteria > other Gammaproteobacteria > Alteromonas)
Derived from the reference map by orthology, which does not show that the pathway is active here.
Class: Pathway map

[Assimilatory sulfate reduction, sulfate => H2S (module M00176, complete in this genome)]
1. Sulfate => Adenylyl sulfate. ATP + Sulfate <=> Diphosphate + Adenylyl sulfate (R00529, EC 2.7.7.4). Catalysed by sulfate adenylyltransferase subunit 1: AMEC673_05795; sulfate adenylyltransferase subunit 2: AMEC673_05810.
2. Adenylyl sulfate => 3'-Phosphoadenylyl sulfate. ATP + Adenylyl sulfate <=> ADP + 3'-Phosphoadenylyl sulfate (R00509, EC 2.7.1.25). Catalysed by adenylylsulfate kinase: AMEC673_05805.
3. 3'-Phosphoadenylyl sulfate => Sulfite. Thioredoxin + 3'-Phosphoadenylyl sulfate <=> Thioredoxin disulfide + Sulfite + Adenosine 3',5'-bisphosphate (R02021, EC 1.8.4.8). Catalysed by phosphoadenosine phosphosulfate reductase: AMEC673_16120.
4. Sulfite => Hydrogen sulfide. Hydrogen sulfide + 3 NADP+ + 3 H2O <=> Sulfite + 3 NADPH + 3 H+ (R00858, EC 1.8.1.2). Catalysed by sulfite reductase (NADPH) flavoprotein alpha-component: AMEC673_16130, AMEC673_17545; sulfite reductase (NADPH) hemoprotein beta-component: AMEC673_16125.

[Further reactions]
Hydrogen sulfide => L-Cysteine. O-Acetyl-L-serine + Hydrogen sulfide <=> L-Cysteine + Acetate (R00897, EC 2.5.1.47). Catalysed by cysteine synthase: AMEC673_10660.

[Modules complete in this genome]
Cysteine biosynthesis, serine => cysteine (M00021)
Assimilatory sulfate reduction, sulfate => H2S (M00176)
